M_xanthus_model_V3_hdca_ttdca (BondonMickael/M_xanthus-E_coli-Predation): Inositol phosphate metabolism
Organism: an organism or community that the file does not name
3 reactions and 2 genes.
The model file names no subsystems; reactions are grouped by the subsystem or pathway that their identifiers have in BiGG, VMH, KEGG or MetaCyc, so a group may be only a fragment of its pathway.

- H2O + Inositol 1-phosphate → L-Inositol + Phosphate in the cytosol. 1D-myo-Inositol 1-phosphate phosphohydrolase [c] (EC 3.1.3.25), encoded by MXAN_1914.
- Inositol 1-phosphate ⇌ D-glucose-6-phosphate in the cytosol. myo-Inositol-1-phosphate synthase [c], encoded by MXAN_0452.
- H2O + Inositol 4-phosphate → L-Inositol + Phosphate in the cytosol. 1D-myo-Inositol 4-phosphate phosphohydrolase [c] (EC 3.1.3.25), encoded by MXAN_1914.